Pathway: Two-component system - Gardnerella vaginalis ATCC 14019
KEGG pathway gvg02020
Organism: Gardnerella vaginalis ATCC 14019 (Prokaryotes > Bacteria > Actinomycetota > Gardnerella)
Derived from the reference map by orthology, which does not show that the pathway is active here.
Class: Environmental Information Processing > Signal transduction

Interactions and regulation (reference wiring, genes placed by orthology):
- Orthophosphate is linked to HMPREF0421_20540 [senX3] (relation type not given).

Genes:
- HMPREF0421_20540: ATPase/histidine kinase/DNA gyrase B/HSP90 domain protein [K07768; EC 2.7.13.3]
- pstS (HMPREF0421_20350): phosphate ABC transporter, phosphate-binding protein PstS [K02040]
- HMPREF0421_20188: trypsin [K08372; EC 3.4.21.-]
- dnaA (HMPREF0421_20126): chromosomal replication initiator protein DnaA [K02313]
- HMPREF0421_20880: hypothetical protein [K14205; EC 2.3.2.3]
- HMPREF0421_20050: type II/IV secretion system protein [K02283; EC 7.4.2.8]
- HMPREF0421_20049: hypothetical protein [K12510]
- glnA (HMPREF0421_20521): glutamine synthetase, type I [K01915; EC 6.3.1.2]
- glnA (HMPREF0421_20432): glutamine synthetase, type I [K01915; EC 6.3.1.2]
- HMPREF0421_21107: acetyl-CoA C-acetyltransferase [K00626; EC 2.3.1.9]
- HMPREF0421_20393: cyclic nucleotide-binding domain protein [K10914]
- HMPREF0421_20549: low molecular weight phosphotyrosine protein phosphatase [K25307; EC 3.1.3.48]
